Biosynthesis of vancomycin group antibiotics in Capnocytophaga ochracea (strain ATCC 27872 / DSM 7271 / JCM 12966 / VPI 2845)
Subsystem of Path2Models BMID000000141193, a genome-scale metabolic model of Capnocytophaga ochracea (strain ATCC 27872 / DSM 7271 / JCM 12966 / VPI 2845). It holds 1 reaction and 2 genes.
The model assigns no subsystems; reactions are grouped by the KEGG pathway of their KEGG reaction, so a group may be only a fragment of its pathway. Arrows are two-way because the pipeline did not curate directions.

- H2O + dTDP-4-dehydro-6-deoxy-alpha-D-glucose ⇌ dTDP-alpha-D-glucose in the intracellular. dTDPglucose 4,6-hydro-lyase (EC 4.2.1.46), encoded by rfbB [Coch_0216] or MetaCyc_GH5D_222_MONOMER. KEGG R06513.

Genes: rfbB, MetaCyc_GH5D_222_MONOMER